One subsystem of NM10 (wtscott31/megasphaera-mjr8396c-gem), a genome-scale metabolic model of an organism or community that the file does not name: 6 reactions and 3 genes.

1. ATP:alpha-D-glucose-1-phosphate adenylyltransferase, EC 2.7.7.27
   ATP + Glucose-1-phosphate <-> PPi + ADPglucose  (cytosol)
   Genes: APHY01000060_1_16

2. alpha-D-Glucose 1-phosphate 1,6-phosphomutase, EC 5.4.2.2
   Glucose-1-phosphate <-> D-glucose-6-phosphate  (cytosol)
   Genes: APHY01000028_1_5

3. D-Ribose 1,5-phosphomutase, EC 5.4.2.2
   Ribose 1-phosphate <-> ribose-5-phosphate  (cytosol)
   Genes: APHY01000028_1_5 or APHY01000035_1_13

4. alpha-D-Hexose 1-phosphate 1,6-phosphomutase, EC 5.4.2.2
   alpha-D-Hexose 1-phosphate <-> alpha-D-Hexose 6-phosphate  (cytosol)
   Genes: APHY01000028_1_5

5. alpha-D-glucose 1,6-phosphomutase, EC 5.4.2.2
   Glucose-1-phosphate <-> beta-D-Glucose 6-phosphate  (cytosol)
   Genes: APHY01000028_1_5

6. D-Ribose 1,5-phosphomutase, EC 5.4.2.2
   Ribose 1-phosphate <-> alpha-D-Ribose 5-phosphate  (cytosol)
   Genes: APHY01000028_1_5 or APHY01000035_1_13

Subsystem: glucosylglycerol biosynthesis